Metabolic pathways - Tripterygium wilfordii (thunder duke vine) (part 3 of 10)
KEGG pathway twl01100
Organism: Tripterygium wilfordii (thunder duke vine) (Eukaryotes > Plants > Eudicots > Bittersweet family)
Projected from a reference pathway through KEGG orthologs, so not all of it need apply to this organism.

Valine/isoleucine biosynthesis, pyruvate => valine / 2-oxobutanoate => isoleucine (module M00019, complete in this genome):
Step 2: (S)-2-Acetolactate => 3-Hydroxy-3-methyl-2-oxobutanoic acid. Reaction R05071. No gene is listed for this step.
Step 3: 3-Hydroxy-3-methyl-2-oxobutanoic acid => (R)-2,3-Dihydroxy-3-methylbutanoate. Reaction R04440. No gene is listed for this step.
Step 4: (R)-2,3-Dihydroxy-3-methylbutanoate <=> 3-Methyl-2-oxobutanoic acid. (R)-2,3-Dihydroxy-3-methylbutanoate <=> 3-Methyl-2-oxobutanoic acid + H2O (R04441, EC 4.2.1.9). Catalysed by dihydroxy-acid dehydratase: 120015712.
Step 5: 3-Methyl-2-oxobutanoic acid <=> L-Valine. L-Valine + 2-Oxoglutarate <=> 3-Methyl-2-oxobutanoic acid + L-Glutamate (R01214, EC 2.6.1.42). Catalysed by branched-chain amino acid aminotransferase: 119987172, 119998666, 120008930, 120009023, 120011535, 120011537, 120011724.
Step 6: New starting compound: 2-Oxobutanoate <=> (S)-2-Aceto-2-hydroxybutanoate. Pyruvate + 2-Oxobutanoate <=> (S)-2-Aceto-2-hydroxybutanoate + CO2 (R08648, EC 2.2.1.6). Catalysed by acetolactate synthase I/II/III large subunit: 119993038, 120009244, 120010740; acetolactate synthase I/III small subunit: 119981092, 119989387, 120007034.
Step 7: (S)-2-Aceto-2-hydroxybutanoate => (R)-3-Hydroxy-3-methyl-2-oxopentanoate. Reaction R05069. No gene is listed for this step.
Step 8: (R)-3-Hydroxy-3-methyl-2-oxopentanoate => (R)-2,3-Dihydroxy-3-methylpentanoate. Reaction R05068. No gene is listed for this step.
Step 9: (R)-2,3-Dihydroxy-3-methylpentanoate <=> (S)-3-Methyl-2-oxopentanoic acid. (R)-2,3-Dihydroxy-3-methylpentanoate <=> (S)-3-Methyl-2-oxopentanoic acid + H2O (R05070, EC 4.2.1.9). Catalysed by dihydroxy-acid dehydratase: 120015712.
Step 10: (S)-3-Methyl-2-oxopentanoic acid <=> L-Isoleucine. L-Isoleucine + 2-Oxoglutarate <=> (S)-3-Methyl-2-oxopentanoic acid + L-Glutamate (R02199, EC 2.6.1.42). Catalysed by branched-chain amino acid aminotransferase: 119987172, 119998666, 120008930, 120009023, 120011535, 120011537, 120011724.

Ornithine biosynthesis, glutamate => ornithine (module M00028, complete in this genome):
Step 1: L-Glutamate <=> N-Acetyl-L-glutamate. Acetyl-CoA + L-Glutamate <=> CoA + N-Acetyl-L-glutamate (R00259, EC 2.3.1.1). Catalysed by glutamate N-acetyltransferase / amino-acid N-acetyltransferase: 119995196; amino-acid N-acetyltransferase: 120003358.
Step 2: N-Acetyl-L-glutamate <=> N-Acetyl-L-glutamate 5-phosphate. ATP + N-Acetyl-L-glutamate <=> ADP + N-Acetyl-L-glutamate 5-phosphate (R02649, EC 2.7.2.8). Catalysed by acetylglutamate kinase: 120004020.
Step 3: N-Acetyl-L-glutamate 5-phosphate <=> N-Acetyl-L-glutamate 5-semialdehyde. N-Acetyl-L-glutamate 5-semialdehyde + Orthophosphate + NADP+ <=> N-Acetyl-L-glutamate 5-phosphate + NADPH + H+ (R03443, EC 1.2.1.38). Catalysed by N-acetyl-gamma-glutamyl-phosphate reductase: 120001437.
Step 4: N-Acetyl-L-glutamate 5-semialdehyde <=> N-Acetylornithine. N-Acetylornithine + 2-Oxoglutarate <=> N-Acetyl-L-glutamate 5-semialdehyde + L-Glutamate (R02283, EC 2.6.1.11). Catalysed by acetylornithine aminotransferase: 120011371.
Step 5: N-Acetylornithine <=> L-Ornithine. N-Acetylornithine + H2O <=> Acetate + L-Ornithine (R00669, EC 3.5.1.14, 3.5.1.16). Catalysed by acetylornithine deacetylase: 119981435; aminoacylase: 119981547. Alternatively: N-Acetylornithine + L-Glutamate <=> L-Ornithine + N-Acetyl-L-glutamate (R02282, EC 2.3.1.35). Catalysed by glutamate N-acetyltransferase / amino-acid N-acetyltransferase: 119995196.

Pyrimidine degradation, uracil => beta-alanine, thymine => 3-aminoisobutanoate (module M00046, complete in this genome):
Step 1: Uracil <=> 5,6-Dihydrouracil. 5,6-Dihydrouracil + NADP+ <=> Uracil + NADPH + H+ (R00978, EC 1.3.1.2). Catalysed by dihydropyrimidine dehydrogenase (NADP+): 119987056.
Step 2: 5,6-Dihydrouracil <=> 3-Ureidopropionate. 5,6-Dihydrouracil + H2O <=> 3-Ureidopropionate (R02269, EC 3.5.2.2). Catalysed by dihydropyrimidinase: 120001863, 120007590.
Step 3: 3-Ureidopropionate <=> beta-Alanine. 3-Ureidopropionate + H2O <=> beta-Alanine + CO2 + Ammonia (R00905, EC 3.5.1.6). Catalysed by beta-ureidopropionase: 119982128.
Step 4: New starting compound: Thymine <=> (R)-5,6-Dihydrothymine. (R)-5,6-Dihydrothymine + NADP+ <=> Thymine + NADPH + H+ (R01415, EC 1.3.1.2). Catalysed by dihydropyrimidine dehydrogenase (NADP+): 119987056.
Step 5: (R)-5,6-Dihydrothymine <=> (R)-3-Ureidoisobutyrate. (R)-5,6-Dihydrothymine + H2O <=> (R)-3-Ureidoisobutyrate (R03055, EC 3.5.2.2). Catalysed by dihydropyrimidinase: 120001863, 120007590.
Step 6: (R)-3-Ureidoisobutyrate <=> (R)-3-Amino-2-methylpropanoate. (R)-3-Ureidoisobutyrate + H2O <=> (R)-3-Amino-2-methylpropanoate + CO2 + Ammonia (R04666, EC 3.5.1.6). Catalysed by beta-ureidopropionase: 119982128.

Citrate cycle, second carbon oxidation, 2-oxoglutarate => oxaloacetate (module M00011, complete in this genome):
Step 1: 2-Oxoglutarate + Enzyme N6-(lipoyl)lysine => [Dihydrolipoyllysine-residue succinyltransferase] S-succinyldihydrolipoyllysine. Reaction R00621 then R03316 or R01700. No gene is listed for this step.
Step 2: [Dihydrolipoyllysine-residue succinyltransferase] S-succinyldihydrolipoyllysine => Succinyl-CoA + Enzyme N6-(dihydrolipoyl)lysine. Succinyl-CoA + Enzyme N6-(dihydrolipoyl)lysine <=> CoA + [Dihydrolipoyllysine-residue succinyltransferase] S-succinyldihydrolipoyllysine (R02570, EC 2.3.1.61). Catalysed by 2-oxoglutarate dehydrogenase E2 component (dihydrolipoamide succinyltransferase): 119992196, 120000541, 120007825.
Step 3: Enzyme N6-(dihydrolipoyl)lysine <=> Enzyme N6-(lipoyl)lysine. Reaction R07618 (120012986, 120013589, 120014412, 120014718), as in step 4 of module M00036.
Step 4: Succinyl-CoA <=> Succinate. GTP + Succinate + CoA <=> GDP + Orthophosphate + Succinyl-CoA (R00432, EC 6.2.1.4). Catalysed by succinyl-CoA synthetase alpha subunit: 119980393, 119986412. Alternatively: ITP + Succinate + CoA <=> IDP + Orthophosphate + Succinyl-CoA (R00727, EC 6.2.1.4). Catalysed by succinyl-CoA synthetase alpha subunit: 119980393, 119986412.
Step 5: Succinate <=> Fumarate. Quinone + Succinate <=> Hydroquinone + Fumarate (R02164, EC 1.3.5.1). Catalysed by succinate dehydrogenase (ubiquinone) flavoprotein subunit: 120015359; succinate dehydrogenase (ubiquinone) cytochrome b560 subunit: 119986096; succinate dehydrogenase (ubiquinone) subunit 4: 119985121.
Step 6: Fumarate <=> (S)-Malate. (S)-Malate <=> Fumarate + H2O (R01082, EC 4.2.1.2). Catalysed by fumarate hydratase, class II: 119982509, 120004026.
Step 7: (S)-Malate <=> Oxaloacetate. (S)-Malate + NAD+ <=> Oxaloacetate + NADH + H+ (R00342, EC 1.1.1.37). Catalysed by malate dehydrogenase: 119984746, 120012362, 120014536; malate dehydrogenase: 119980912, 119982237, 119986259, 119989032, 120011834, 120016968.

Glyoxylate cycle (module M00012, complete in this genome):
Step 1: Acetyl-CoA + Oxaloacetate <=> Citrate. Reaction R00351 (119984604, 120002013, 120015053), as in step 1 of module M00010.
Step 2: Citrate <=> cis-Aconitate. Reaction R01325 (119991200, 119999839, 120000080, 120012880), as in step 2 of module M00010.
Step 3: cis-Aconitate <=> Isocitrate. Reaction R01900 (119991200, 119999839, 120000080, 120012880), as in step 2 of module M00010.
Step 4: Isocitrate <=> Glyoxylate. Isocitrate <=> Succinate + Glyoxylate (R00479, EC 4.1.3.1). Catalysed by isocitrate/methylisocitrate lyase: 119991312, 120000940.
Step 5: Acetyl-CoA + Glyoxylate <=> (S)-Malate. (S)-Malate + CoA <=> Acetyl-CoA + H2O + Glyoxylate (R00472, EC 2.3.3.9). Catalysed by malate synthase: 119985367.
Step 6: (S)-Malate <=> Oxaloacetate. Reaction R00342 (119984746, 120012362, 120014536, 119980912, 119982237, 119986259, 119989032, 120011834, 120016968), as in step 7 of module M00011.

C4-dicarboxylic acid cycle, NAD - malic enzyme type (module M00171, complete in this genome):
Step 1: Phosphoenolpyruvate <=> Oxaloacetate. Orthophosphate + Oxaloacetate <=> H2O + Phosphoenolpyruvate + CO2 (R00345, EC 4.1.1.31). Catalysed by phosphoenolpyruvate carboxylase: 119982176, 119988729, 119989540, 120016862.
Step 2: Oxaloacetate <=> L-Aspartate. L-Aspartate + 2-Oxoglutarate <=> Oxaloacetate + L-Glutamate (R00355, EC 2.6.1.1). Catalysed by aspartate aminotransferase, chloroplastic: 119993178, 119997355; aspartate aminotransferase, cytoplasmic: 119992582, 119992813, 119996230, 120005743; aspartate aminotransferase, mitochondrial: 119981724, 120012778.
Step 3: L-Aspartate <=> Oxaloacetate. Reaction R00355 (119993178, 119997355, 119992582, 119992813, 119996230, 120005743, 119981724, 120012778), as in step 2 of module M00171.
Step 4: Oxaloacetate <=> (S)-Malate. Reaction R00342 (119984746, 120012362, 120014536, 119980912, 119982237, 119986259, 119989032, 120011834, 120016968), as in step 7 of module M00011.
Step 5: (S)-Malate <=> Pyruvate. (S)-Malate + NAD+ <=> Pyruvate + CO2 + NADH + H+ (R00214, EC 1.1.1.39). Catalysed by malate dehydrogenase (decarboxylating): 119982702, 120003883, 120004431.
Step 6: Pyruvate <=> L-Alanine. L-Alanine + 2-Oxoglutarate <=> Pyruvate + L-Glutamate (R00258, EC 2.6.1.2). Catalysed by alanine transaminase: 119982830, 120001684, 120004114, 120006892; glutamate--glyoxylate aminotransferase: 119999892.
Step 7: L-Alanine <=> Pyruvate. Reaction R00258 (119982830, 120001684, 120004114, 120006892, 119999892), as in step 6 of module M00171.
Step 8: Pyruvate <=> Phosphoenolpyruvate. ATP + Pyruvate + Orthophosphate <=> AMP + Phosphoenolpyruvate + Diphosphate (R00206, EC 2.7.9.1). Catalysed by pyruvate, orthophosphate dikinase: 120014427.

Pyrimidine deoxyribonucleotide biosynthesis, UDP => dTTP (module M00938, complete in this genome):
Step 1: UDP <=> dUDP. Reaction R02018 (119992100, 120008415, 119996208, 119996356, 120013504), as in step 7 of module M00053.
Step 2: dUDP <=> dUTP. Reaction R02331 (119981066, 119981721, 119984076, 119986115, 119987215), as in step 8 of module M00053.
Step 3: dUTP <=> dUMP. dUTP + H2O <=> dUMP + Diphosphate (R02100, EC 3.6.1.23). Catalysed by dUTP diphosphatase: 120000336, 120008828, 120011324.
Step 4: dUMP <=> dTMP. dUMP + 5,10-Methylenetetrahydrofolate <=> Dihydrofolate + dTMP (R02101, EC 2.1.1.45). Catalysed by dihydrofolate reductase / thymidylate synthase: 120002759, 120013798.
Step 5: dTMP <=> dTDP. ATP + dTMP <=> ADP + dTDP (R02094, EC 2.7.4.9). Catalysed by dTMP kinase: 120000387.
Step 6: dTDP <=> dTTP. ATP + dTDP <=> ADP + dTTP (R02093, EC 2.7.4.6). Catalysed by nucleoside-diphosphate kinase: 119981066, 119981721, 119984076, 119986115, 119987215.

Guanine ribonucleotide biosynthesis, IMP => GDP,GTP (module M00050, complete in this genome):
Step 1: IMP <=> Xanthosine 5'-phosphate. IMP + NAD+ + H2O <=> Xanthosine 5'-phosphate + NADH + H+ (R01130, EC 1.1.1.205). Catalysed by IMP dehydrogenase: 119983204, 119988243.
Step 2: Xanthosine 5'-phosphate <=> GMP. ATP + Xanthosine 5'-phosphate + Ammonia <=> AMP + Diphosphate + GMP (R01230, EC 6.3.5.2). Catalysed by GMP synthase (glutamine-hydrolysing): 119987549, 120017149. Alternatively: ATP + Xanthosine 5'-phosphate + L-Glutamine + H2O <=> AMP + Diphosphate + GMP + L-Glutamate (R01231, EC 6.3.5.2). Catalysed by GMP synthase (glutamine-hydrolysing): 119987549, 120017149.
Step 3: GMP <=> GDP. ATP + GMP <=> ADP + GDP (R00332, EC 2.7.4.8). Catalysed by guanylate kinase: 119985258, 120012777, 120013309.
Step 4: GDP <=> GTP. ATP + GDP <=> ADP + GTP (R00330, EC 2.7.4.6). Catalysed by nucleoside-diphosphate kinase: 119981066, 119981721, 119984076, 119986115, 119987215.

Pyrimidine ribonucleotide biosynthesis, UMP => UDP/UTP,CDP/CTP (module M00052, complete in this genome):
Step 1: UMP <=> UDP. ATP + UMP <=> ADP + UDP (R00158, EC 2.7.4.14, 2.7.4.22). Catalysed by uridylate kinase: 120001327, 120008641; UMP-CMP kinase: 119981761, 119985803, 120003232, 120004054.
Step 2: UDP <=> UTP. ATP + UDP <=> ADP + UTP (R00156, EC 2.7.4.6). Catalysed by nucleoside-diphosphate kinase: 119981066, 119981721, 119984076, 119986115, 119987215.
Step 3: UTP <=> CTP. ATP + UTP + Ammonia <=> ADP + Orthophosphate + CTP (R00571, EC 6.3.4.2). Catalysed by CTP synthase: 119990078, 119999714, 120004918, 120007727. Alternatively: ATP + UTP + L-Glutamine + H2O <=> ADP + Orthophosphate + CTP + L-Glutamate (R00573, EC 6.3.4.2). Catalysed by CTP synthase: 119990078, 119999714, 120004918, 120007727.
Step 4: CTP <=> CDP. ATP + CDP <=> ADP + CTP (R00570, EC 2.7.4.6). Catalysed by nucleoside-diphosphate kinase: 119981066, 119981721, 119984076, 119986115, 119987215.

Pentose phosphate pathway, oxidative phase, glucose-6P => ribulose-5P (module M00006, complete in this genome):
Step 1: beta-D-Glucose 6-phosphate <=> D-Glucono-1,5-lactone 6-phosphate. beta-D-Glucose 6-phosphate + NADP+ <=> D-Glucono-1,5-lactone 6-phosphate + NADPH + H+ (R02736, EC 1.1.1.363, 1.1.1.49). Catalysed by glucose-6-phosphate 1-dehydrogenase: 120000208, 120000248, 120001120, 120009737, 120010710. Alternatively: beta-D-Glucose 6-phosphate + NAD+ <=> D-Glucono-1,5-lactone 6-phosphate + NADH + H+ (R10907, EC 1.1.1.363). Catalysed by glucose-6-phosphate 1-dehydrogenase: 120000208, 120000248, 120001120, 120009737, 120010710.
Step 2: D-Glucono-1,5-lactone 6-phosphate <=> 6-Phospho-D-gluconate. D-Glucono-1,5-lactone 6-phosphate + H2O <=> 6-Phospho-D-gluconate (R02035, EC 3.1.1.31). Catalysed by 6-phosphogluconolactonase: 119984530, 119999350, 120013222.
Step 3: 6-Phospho-D-gluconate <=> D-Ribulose 5-phosphate. 6-Phospho-D-gluconate + NADP+ <=> D-Ribulose 5-phosphate + CO2 + NADPH + H+ (R01528, EC 1.1.1.44). Catalysed by 6-phosphogluconate dehydrogenase: 119987312, 119996727, 120016458, 120016678. Alternatively: 6-Phospho-D-gluconate + NAD+ <=> D-Ribulose 5-phosphate + CO2 + NADH + H+ (R10221, EC 1.1.1.343). Catalysed by 6-phosphogluconate dehydrogenase: 119987312, 119996727, 120016458, 120016678.

Biotin biosynthesis, pimeloyl-ACP/CoA => biotin (module M00123, complete in this genome):
Step 1: Pimeloyl-[acyl-carrier protein] <=> 8-Amino-7-oxononanoate. Pimeloyl-[acyl-carrier protein] + L-Alanine <=> 8-Amino-7-oxononanoate + Acyl-carrier protein + CO2 (R10124, EC 2.3.1.47). Catalysed by 8-amino-7-oxononanoate synthase: 119998401.
Step 2: New starting compound: Pimeloyl-CoA <=> 8-Amino-7-oxononanoate. Pimeloyl-CoA + L-Alanine <=> 8-Amino-7-oxononanoate + CoA + CO2 (R03210, EC 2.3.1.47). Catalysed by 8-amino-7-oxononanoate synthase: 119998401.
Step 3: 8-Amino-7-oxononanoate <=> 7,8-Diaminononanoate. S-Adenosyl-L-methionine + 8-Amino-7-oxononanoate <=> S-Adenosyl-4-methylthio-2-oxobutanoate + 7,8-Diaminononanoate (R03231, EC 2.6.1.62). Catalysed by bifunctional dethiobiotin synthetase / spermidine---8-amino-7-oxononanoate transaminase: 119996041.
Step 4: 7,8-Diaminononanoate <=> Dethiobiotin. ATP + 7,8-Diaminononanoate + CO2 <=> ADP + Orthophosphate + Dethiobiotin (R03182, EC 6.3.3.3). Catalysed by bifunctional dethiobiotin synthetase / spermidine---8-amino-7-oxononanoate transaminase: 119996041.
Step 5: Dethiobiotin <=> Biotin. Dethiobiotin + Sulfur donor + 2 S-Adenosyl-L-methionine + 2 e- + 2 H+ <=> Biotin + 2 L-Methionine + 2 5'-Deoxyadenosine (R01078, EC 2.8.1.6). Catalysed by biotin synthase: 120001087.

N-glycan precursor trimming (module M00073, complete in this genome):
Step 1: (Glc)3 (GlcNAc)2 (Man)9 (Asn)1 <=> (Glc)2 (GlcNAc)2 (Man)9 (Asn)1. H2O + G00009 <=> beta-D-Glucose + G00171 (R05979, EC 3.2.1.106). Catalysed by mannosyl-oligosaccharide glucosidase: 120000167, 120006906.
Step 2: (Glc)2 (GlcNAc)2 (Man)9 (Asn)1 <=> (Glc)1 (GlcNAc)2 (Man)9 (Asn)1. H2O + G00171 <=> D-Glucose + G00010 (R05980, EC 3.2.1.207). Catalysed by mannosyl-oligosaccharide alpha-1,3-glucosidase: 120002992, 120007542.
Step 3: (Glc)1 (GlcNAc)2 (Man)9 (Asn)1 <=> (GlcNAc)2 (Man)9 (Asn)1. H2O + G00010 <=> D-Glucose + G00011 (R05981, EC 3.2.1.207). Catalysed by mannosyl-oligosaccharide alpha-1,3-glucosidase: 120002992, 120007542.
Step 4: (GlcNAc)2 (Man)9 (Asn)1 <=> (GlcNAc)2 (Man)8 (Asn)1. H2O + G00011 <=> D-Mannose + G10694 (R06722, EC 3.2.1.209). Catalysed by endoplasmic reticulum Man9GlcNAc2 1,2-alpha-mannosidase: 120015206.
Step 5: (GlcNAc)2 (Man)8 (Asn)1 <=> (GlcNAc)2 (Man)5 (Asn)1. G10694 + 3 H2O <=> G00012 + 3 D-Mannose (R12479, EC 3.2.1.113). Catalysed by mannosyl-oligosaccharide alpha-1,2-mannosidase: 120007687, 120010621.

Glycogen biosynthesis, glucose-1P => glycogen/starch (module M00854, complete in this genome):
Step 1: D-Glucose 1-phosphate <=> UDP-glucose. UTP + D-Glucose 1-phosphate <=> Diphosphate + UDP-glucose (R00289, EC 2.7.7.64, 2.7.7.9). Catalysed by UDP-sugar pyrophosphorylase: 119996987; UTP---glucose-1-phosphate uridylyltransferase: 120014956.
Step 2: UDP-glucose <=> Amylose. UDP-glucose + Amylose <=> UDP + Amylose (R00292, EC 2.4.1.11, 2.4.1.242). Catalysed by glycogenin: 119991564.
Step 3: From the substrate of step 1: D-Glucose 1-phosphate <=> ADP-glucose. ATP + D-Glucose 1-phosphate <=> Diphosphate + ADP-glucose (R00948, EC 2.7.7.27). Catalysed by glucose-1-phosphate adenylyltransferase: 120005435, 120008889.
Step 4: ADP-glucose <=> Amylose. ADP-glucose + Amylose <=> ADP + Amylose (R02421, EC 2.4.1.21). Catalysed by starch synthase: 119993039, 120003025.
Step 5: Amylose <=> Starch (R02110, EC 2.4.1.18). Catalysed by 1,4-alpha-glucan branching enzyme: 119988320.

Molybdenum cofactor biosynthesis, GTP => molybdenum cofactor (module M00880, complete in this genome):
Step 1: GTP <=> (8S)-3',8-Cyclo-7,8-dihydroguanosine 5'-triphosphate. GTP + S-Adenosyl-L-methionine + Reduced acceptor <=> (8S)-3',8-Cyclo-7,8-dihydroguanosine 5'-triphosphate + 5'-Deoxyadenosine + L-Methionine + Acceptor (R09394, EC 4.1.99.22). Catalysed by GTP 3',8-cyclase: 120015652.
Step 2: (8S)-3',8-Cyclo-7,8-dihydroguanosine 5'-triphosphate <=> Precursor Z. (8S)-3',8-Cyclo-7,8-dihydroguanosine 5'-triphosphate + H2O <=> Precursor Z + Diphosphate (R11372, EC 4.6.1.17). Catalysed by cyclic pyranopterin monophosphate synthase: 119984208.
Step 3: Precursor Z <=> Molybdopterin. Precursor Z + 2 Thiocarboxy-[sulfur-carrier protein] <=> Molybdopterin + 2 Sulfur-carrier protein (R09395, EC 2.8.1.12). Catalysed by molybdopterin synthase catalytic subunit: 120001589.
Step 4: Molybdopterin <=> Adenylated molybdopterin. ATP + Molybdopterin <=> Diphosphate + Adenylated molybdopterin (R09726, EC 2.7.7.75). Catalysed by gephyrin: 120009231.
Step 5: Adenylated molybdopterin <=> Molybdoenzyme molybdenum cofactor. Adenylated molybdopterin + Molybdate <=> Molybdoenzyme molybdenum cofactor + AMP + H2O (R09735, EC 2.10.1.1). Catalysed by gephyrin: 120009231.

Gibberellin A12 biosynthesis, plants, GAPP => GA12 (module M00927, complete in this genome):
Step 1: Geranylgeranyl diphosphate <=> ent-Copalyl diphosphate (R02068, EC 5.5.1.13). Catalysed by ent-copalyl diphosphate synthase: 119982058, 119989499, 119990080.
Step 2: ent-Copalyl diphosphate <=> ent-Kaurene. ent-Copalyl diphosphate <=> ent-Kaurene + Diphosphate (R05092, EC 4.2.3.19). Catalysed by ent-kaurene synthase: 119988173, 119988174, 119988175.
Step 3: ent-Kaurene <=> Kaur-16-en-18-ol. ent-Kaurene + [Reduced NADPH---hemoprotein reductase] + Oxygen <=> Kaur-16-en-18-ol + [Oxidized NADPH---hemoprotein reductase] + H2O (R06291, EC 1.14.14.86). Catalysed by ent-kaurene oxidase: 120009866.
Step 4: Kaur-16-en-18-ol <=> Kaur-16-en-18-al. Kaur-16-en-18-ol + [Reduced NADPH---hemoprotein reductase] + Oxygen <=> Kaur-16-en-18-al + [Oxidized NADPH---hemoprotein reductase] + 2 H2O (R06292, EC 1.14.14.86). Catalysed by ent-kaurene oxidase: 120009866.
Step 5: Kaur-16-en-18-al <=> Kaur-16-en-18-oic acid. Kaur-16-en-18-al + [Reduced NADPH---hemoprotein reductase] + Oxygen <=> Kaur-16-en-18-oic acid + [Oxidized NADPH---hemoprotein reductase] + H2O (R06293, EC 1.14.14.86). Catalysed by ent-kaurene oxidase: 120009866.
Step 6: Kaur-16-en-18-oic acid <=> ent-7alpha-Hydroxykaur-16-en-19-oic acid. Reaction R06294. No gene is listed for this step.
Step 7: ent-7alpha-Hydroxykaur-16-en-19-oic acid <=> Gibberellin A12 aldehyde. Reaction R06295. No gene is listed for this step.
Step 8: Gibberellin A12 aldehyde <=> Gibberellin A12. Reaction R06297. No gene is listed for this step.

Lysine biosynthesis, DAP aminotransferase pathway, aspartate => lysine (module M00527, complete in this genome):
Step 1: L-Aspartate <=> 4-Phospho-L-aspartate. Reaction R00480 (119980041, 119997638, 119992294, 120010977), as in step 1 of module M00017.
Step 2: 4-Phospho-L-aspartate <=> L-Aspartate 4-semialdehyde. Reaction R02291 (119994216), as in step 2 of module M00017.
Step 3: L-Aspartate 4-semialdehyde <=> (2S,4S)-4-Hydroxy-2,3,4,5-tetrahydrodipicolinate. Reaction R10147. No gene is listed for this step.
Step 4: (2S,4S)-4-Hydroxy-2,3,4,5-tetrahydrodipicolinate <=> 2,3,4,5-Tetrahydrodipicolinate. Reaction R04198 or R04199. No gene is listed for this step.
Step 5: 2,3,4,5-Tetrahydrodipicolinate <=> LL-2,6-Diaminoheptanedioate. LL-2,6-Diaminoheptanedioate + 2-Oxoglutarate <=> 2,3,4,5-Tetrahydrodipicolinate + L-Glutamate + H2O (R07613, EC 2.6.1.83). Catalysed by LL-diaminopimelate aminotransferase: 119983279, 120000713, 120003813.
Step 6: LL-2,6-Diaminoheptanedioate <=> meso-2,6-Diaminoheptanedioate (R02735, EC 5.1.1.7). Catalysed by diaminopimelate epimerase: 120012869.
Step 7: meso-2,6-Diaminoheptanedioate <=> L-Lysine. Reaction R00451. No gene is listed for this step.

Tryptophan biosynthesis, chorismate => tryptophan (module M00023, complete in this genome):
Step 1: Chorismate <=> Anthranilate. Reaction R00985 or R00986. No gene is listed for this step.
Step 2: Anthranilate <=> N-(5-Phospho-D-ribosyl)anthranilate. N-(5-Phospho-D-ribosyl)anthranilate + Diphosphate <=> Anthranilate + 5-Phospho-alpha-D-ribose 1-diphosphate (R01073, EC 2.4.2.18). Catalysed by anthranilate phosphoribosyltransferase: 119984128.
Step 3: N-(5-Phospho-D-ribosyl)anthranilate <=> 1-(2-Carboxyphenylamino)-1-deoxy-D-ribulose 5-phosphate (R03509, EC 5.3.1.24). Catalysed by phosphoribosylanthranilate isomerase: 120015194.
Step 4: 1-(2-Carboxyphenylamino)-1-deoxy-D-ribulose 5-phosphate <=> Indoleglycerol phosphate. 1-(2-Carboxyphenylamino)-1-deoxy-D-ribulose 5-phosphate <=> Indoleglycerol phosphate + CO2 + H2O (R03508, EC 4.1.1.48). Catalysed by indole-3-glycerol phosphate synthase: 120000159, 120007648.
Step 5: Indoleglycerol phosphate <=> L-Tryptophan. L-Serine + Indoleglycerol phosphate <=> L-Tryptophan + D-Glyceraldehyde 3-phosphate + H2O (R02722, EC 4.2.1.20). Catalysed by tryptophan synthase beta chain: 119993879.

Adenine ribonucleotide biosynthesis, IMP => ADP,ATP (module M00049, complete in this genome):
Step 1: IMP <=> N6-(1,2-Dicarboxyethyl)-AMP. GTP + IMP + L-Aspartate <=> GDP + Orthophosphate + N6-(1,2-Dicarboxyethyl)-AMP (R01135, EC 6.3.4.4). Catalysed by adenylosuccinate synthase: 119995424, 119999071.
Step 2: N6-(1,2-Dicarboxyethyl)-AMP <=> AMP. N6-(1,2-Dicarboxyethyl)-AMP <=> Fumarate + AMP (R01083, EC 4.3.2.2). Catalysed by adenylosuccinate lyase: 120013086.
Step 3: AMP <=> ADP. ATP + AMP <=> 2 ADP (R00127, EC 2.7.4.3). Catalysed by adenylate kinase: 119980241, 119983561, 119984704, 119985094, 119985952, 119988867, 119996457, 120000125, 120000128, 120004892, 120011226; adenylate kinase: 120016252.
Step 4: ADP <=> ATP. ATP + NDP <=> ADP + Nucleoside triphosphate (R00331, EC 2.7.4.6). Catalysed by nucleoside-diphosphate kinase: 119981066, 119981721, 119984076, 119986115, 119987215.

Abscisic acid biosynthesis, plants, 9'-cis-neoxanthin/9-cis-violaxanthin => abscisic acid (module M00372, complete in this genome):
Step 1: 9'-cis-Neoxanthin <=> Xanthoxin. 9'-cis-Neoxanthin + Oxygen <=> Xanthoxin + C25-Allenic-apo-aldehyde (R06952, EC 1.13.11.51). Catalysed by 9-cis-epoxycarotenoid dioxygenase: 119985327, 119989589, 119995140, 119995378, 120014446, 120015931, 120016039.
Step 2: New starting compound: 9-cis-Violaxanthin <=> Xanthoxin. 9-cis-Violaxanthin + Oxygen <=> Xanthoxin + C25-Epoxy-apo-aldehyde (R06953, EC 1.13.11.51). Catalysed by 9-cis-epoxycarotenoid dioxygenase: 119985327, 119989589, 119995140, 119995378, 120014446, 120015931, 120016039.
Step 3: Xanthoxin <=> Abscisic aldehyde. Xanthoxin + NAD+ <=> Abscisic aldehyde + NADH + H+ (R06954, EC 1.1.1.288). Catalysed by xanthoxin dehydrogenase: 119988731, 119989639, 119989664, 119989851, 120006222, 120006223.
Step 4: Abscisic aldehyde <=> Abscisate. Abscisic aldehyde + H2O + Oxygen <=> Abscisate + Hydrogen peroxide (R06957, EC 1.2.3.14). Catalysed by abscisic-aldehyde oxidase: 119990738, 119991309, 120012839.

C4-dicarboxylic acid cycle, NADP - malic enzyme type (module M00172, complete in this genome):
Step 1: Phosphoenolpyruvate <=> Oxaloacetate. Reaction R00345 (119982176, 119988729, 119989540, 120016862), as in step 1 of module M00171.
Step 2: Oxaloacetate <=> (S)-Malate. (S)-Malate + NADP+ <=> Oxaloacetate + NADPH + H+ (R00343, EC 1.1.1.82). Catalysed by malate dehydrogenase (NADP+): 119988885.
Step 3: (S)-Malate <=> Pyruvate + CO2. (S)-Malate + NADP+ <=> Pyruvate + CO2 + NADPH + H+ (R00216, EC 1.1.1.40). Catalysed by malate dehydrogenase (oxaloacetate-decarboxylating)(NADP+): 119992106, 119996576, 119996612, 120005635, 120006815.
Step 4: Pyruvate <=> Phosphoenolpyruvate. Reaction R00206 (120014427), as in step 8 of module M00171.

Glycine cleavage system (module M00621, complete in this genome):
Step 1: Glycine + Lipoylprotein <=> [Protein]-S8-aminomethyldihydrolipoyllysine + CO2 (R03425, EC 1.4.4.2). Catalysed by glycine cleavage system P protein (glycine dehydrogenase): 119993568, 119997300.
Step 2: [Protein]-S8-aminomethyldihydrolipoyllysine + Tetrahydrofolate <=> Dihydrolipoylprotein + 5,10-Methylenetetrahydrofolate + Ammonia (R04125, EC 2.1.2.10). Catalysed by glycine cleavage system T protein (aminomethyltransferase): 119987618, 120005532.
Step 3: Dihydrolipoylprotein <=> Lipoylprotein. Dihydrolipoylprotein + NAD+ <=> Lipoylprotein + NADH + H+ (R03815, EC 1.8.1.4). Catalysed by dihydrolipoyl dehydrogenase: 120012986, 120013589, 120014412, 120014718.
Step 4: From the substrate of step 2: Glycine + Tetrahydrofolate <=> Ammonia + 5,10-Methylenetetrahydrofolate. Glycine + Tetrahydrofolate + NAD+ <=> 5,10-Methylenetetrahydrofolate + Ammonia + CO2 + NADH + H+ (R01221, EC 1.4.1.27). Catalysed by glycine cleavage system P protein (glycine dehydrogenase): 119993568, 119997300; dihydrolipoyl dehydrogenase: 120012986, 120013589, 120014412, 120014718; glycine cleavage system T protein (aminomethyltransferase): 119987618, 120005532; glycine cleavage system H protein: 119987347, 119988299, 119988874, 120017258.

Leucine biosynthesis, 2-oxoisovalerate => 2-oxoisocaproate (module M00432, complete in this genome):
Step 1: 3-Methyl-2-oxobutanoic acid + Acetyl-CoA <=> alpha-Isopropylmalate. alpha-Isopropylmalate + CoA <=> Acetyl-CoA + 3-Methyl-2-oxobutanoic acid + H2O (R01213, EC 2.3.3.13). Catalysed by 2-isopropylmalate synthase: 120001240, 120013720.
Step 2: alpha-Isopropylmalate => (2R,3S)-3-Isopropylmalate. alpha-Isopropylmalate <=> 2-Isopropylmaleate + H2O (R03968, EC 4.2.1.33). Catalysed by 3-isopropylmalate/(R)-2-methylmalate dehydratase large subunit: 119997076, 120015762; 3-isopropylmalate/(R)-2-methylmalate dehydratase small subunit: 119987420, 120016546. Then: (2R,3S)-3-Isopropylmalate <=> 2-Isopropylmaleate + H2O (R04001, EC 4.2.1.33). Catalysed by 3-isopropylmalate/(R)-2-methylmalate dehydratase large subunit: 119997076, 120015762; 3-isopropylmalate/(R)-2-methylmalate dehydratase small subunit: 119987420, 120016546.
Step 3: (2R,3S)-3-Isopropylmalate <=> 4-Methyl-2-oxopentanoate. (2R,3S)-3-Isopropylmalate + NAD+ <=> (2S)-2-Isopropyl-3-oxosuccinate + NADH + H+ (R04426, EC 1.1.1.85). Catalysed by 3-isopropylmalate dehydrogenase: 120006849. Then: 4-Methyl-2-oxopentanoate + CO2 <=> (2S)-2-Isopropyl-3-oxosuccinate (R01652). Non-enzymatic.

Triacylglycerol biosynthesis (module M00089, complete in this genome):
Step 1: sn-Glycerol 3-phosphate <=> 1-Acyl-sn-glycerol 3-phosphate. sn-Glycerol 3-phosphate + Acyl-CoA <=> 1-Acyl-sn-glycerol 3-phosphate + CoA (R00851, EC 2.3.1.15). Catalysed by glycerol-3-phosphate O-acyltransferase: 119981124; glycerol-3-phosphate O-acyltransferase 3/4: 120001965; glycerol-3-phosphate acyltransferase: 119983790, 119991484, 120005381.
Step 2: 1-Acyl-sn-glycerol 3-phosphate <=> Phosphatidate. Phosphatidate + CoA <=> 1-Acyl-sn-glycerol 3-phosphate + Acyl-CoA (R02241, EC 2.3.1.51). Catalysed by 1-acyl-sn-glycerol-3-phosphate acyltransferase: 120015177; lysophospholipid acyltransferase: 120015911; TAG lipase / steryl ester hydrolase / phospholipase A2 / LPA acyltransferase: 119995164, 119998351.
Step 3: Phosphatidate <=> 1,2-Diacyl-sn-glycerol. Phosphatidate + H2O <=> 1,2-Diacyl-sn-glycerol + Orthophosphate (R02239, EC 3.1.3.4). Catalysed by phosphatidate phosphatase LPIN: 119992925, 119999835, 120000274, 120013295.
Step 4: 1,2-Diacyl-sn-glycerol <=> Triacylglycerol. Triacylglycerol + CoA <=> 1,2-Diacyl-sn-glycerol + Acyl-CoA (R02251, EC 2.3.1.20). Catalysed by diacylglycerol O-acyltransferase 2, plant: 120012048; diacylglycerol O-acyltransferase 3, plant: 120013472.

Thiamine salvage pathway, HMP/HET => TMP (module M00899, complete in this genome):
Step 1: 5-(2-Hydroxyethyl)-4-methylthiazole <=> 4-Methyl-5-(2-phosphooxyethyl)thiazole. ATP + 5-(2-Hydroxyethyl)-4-methylthiazole <=> ADP + 4-Methyl-5-(2-phosphooxyethyl)thiazole (R04448, EC 2.7.1.50). Catalysed by hydroxyethylthiazole kinase: 120015235.
Step 2: New starting compound: 4-Amino-5-hydroxymethyl-2-methylpyrimidine <=> 4-Amino-2-methyl-5-(phosphooxymethyl)pyrimidine. ATP + 4-Amino-5-hydroxymethyl-2-methylpyrimidine <=> ADP + 4-Amino-2-methyl-5-(phosphooxymethyl)pyrimidine (R03471, EC 2.7.1.49). Catalysed by hydroxymethylpyrimidine kinase / phosphomethylpyrimidine kinase / thiamine-phosphate diphosphorylase: 119981649.
Step 3: 4-Amino-2-methyl-5-(phosphooxymethyl)pyrimidine <=> 4-Amino-5-hydroxymethyl-2-methylpyrimidine diphosphate. ATP + 4-Amino-2-methyl-5-(phosphooxymethyl)pyrimidine <=> ADP + 4-Amino-5-hydroxymethyl-2-methylpyrimidine diphosphate (R04509, EC 2.7.4.7). Catalysed by hydroxymethylpyrimidine kinase / phosphomethylpyrimidine kinase / thiamine-phosphate diphosphorylase: 119981649.
Step 4: 4-Amino-5-hydroxymethyl-2-methylpyrimidine diphosphate + 4-Methyl-5-(2-phosphooxyethyl)thiazole <=> Thiamin monophosphate. 4-Amino-5-hydroxymethyl-2-methylpyrimidine diphosphate + 4-Methyl-5-(2-phosphooxyethyl)thiazole <=> Diphosphate + Thiamin monophosphate (R03223, EC 2.5.1.3). Catalysed by hydroxymethylpyrimidine kinase / phosphomethylpyrimidine kinase / thiamine-phosphate diphosphorylase: 119981649.

Lutein biosynthesis, plants, lycopene => lutein (module M01040, complete in this genome):
Step 1: Lycopene <=> delta-Carotene (R06963, EC 5.5.1.18). Catalysed by lycopene epsilon-cyclase: 119995954.
Step 2: delta-Carotene <=> alpha-Carotene (R06962, EC 5.5.1.19). Catalysed by lycopene beta-cyclase: 119992599, 119998643.
Step 3: alpha-Carotene <=> Zeinoxanthin. alpha-Carotene + 2 Reduced ferredoxin + H+ + Oxygen <=> Zeinoxanthin + 2 Oxidized ferredoxin + H2O (R07530, EC 1.14.15.24, 1.14.-.-). Catalysed by beta-carotene 3-hydroxylase: 119983767, 119985905; beta-ring hydroxylase: 119982035.
Step 4: Zeinoxanthin <=> Lutein. Zeinoxanthin + [Reduced NADPH---hemoprotein reductase] + Oxygen <=> Lutein + [Oxidized NADPH---hemoprotein reductase] + H2O (R07531, EC 1.14.14.158). Catalysed by carotenoid epsilon hydroxylase: 119985060.

Xanthophyll cycle (module M01046, complete in this genome):
Step 1: Violaxanthin <=> Antheraxanthin. Violaxanthin + Ascorbate <=> Antheraxanthin + Dehydroascorbate + H2O (R07178, EC 1.23.5.1). Catalysed by violaxanthin de-epoxidase: 119996349.
Step 2: Antheraxanthin <=> Zeaxanthin. Antheraxanthin + Ascorbate <=> Zeaxanthin + Dehydroascorbate + H2O (R07179, EC 1.23.5.1). Catalysed by violaxanthin de-epoxidase: 119996349.
Step 3: Zeaxanthin <=> Antheraxanthin. Zeaxanthin + 2 Reduced ferredoxin + 2 H+ + Oxygen <=> Antheraxanthin + 2 Oxidized ferredoxin + H2O (R06946, EC 1.14.15.21). Catalysed by zeaxanthin epoxidase: 120014403.
Step 4: Antheraxanthin <=> Violaxanthin. Antheraxanthin + 2 Reduced ferredoxin + 2 H+ + Oxygen <=> Violaxanthin + 2 Oxidized ferredoxin + H2O (R06947, EC 1.14.15.21). Catalysed by zeaxanthin epoxidase: 120014403.

Zeaxanthin biosynthesis, lycopene => beta-carotene => zeaxanthin (module M01045, complete in this genome):
Step 1: Lycopene <=> gamma-Carotene (R05341, EC 5.5.1.19). Catalysed by lycopene beta-cyclase: 119992599, 119998643.
Step 2: gamma-Carotene <=> beta-Carotene (R03824, EC 5.5.1.19). Catalysed by lycopene beta-cyclase: 119992599, 119998643.
Step 3: beta-Carotene => beta-Cryptoxanthin. beta-Carotene + 2 Reduced ferredoxin + H+ + Oxygen <=> beta-Cryptoxanthin + 2 Oxidized ferredoxin + H2O (R07558, EC 1.14.15.24, 1.14.-.-). Catalysed by beta-carotene 3-hydroxylase: 119983767, 119985905; beta-ring hydroxylase: 119982035.
Step 4: beta-Cryptoxanthin => Zeaxanthin. beta-Cryptoxanthin + 2 Reduced ferredoxin + H+ + Oxygen <=> Zeaxanthin + 2 Oxidized ferredoxin + H2O (R07559, EC 1.14.15.24, 1.14.-.-). Catalysed by beta-carotene 3-hydroxylase: 119983767, 119985905; beta-ring hydroxylase: 119982035.

Serine biosynthesis, glycerate-3P => serine (module M00020, complete in this genome):
Step 1: 3-Phospho-D-glycerate <=> 3-Phosphonooxypyruvate. 3-Phospho-D-glycerate + NAD+ <=> 3-Phosphonooxypyruvate + NADH + H+ (R01513, EC 1.1.1.95). Catalysed by D-3-phosphoglycerate dehydrogenase / 2-oxoglutarate reductase: 120002630, 120007329, 120009578, 120014935.
